AGORA2 Salmonella enterica subsp enterica serovar Heidelberg str 41566: Beta-alanine metabolism
Organism: Salmonella enterica subsp enterica serovar Heidelberg str 41566
9 reactions and 17 genes.

1. 1, 3-Diaminopropane:Oxygen Oxidoreductase (Deaminating)
   trimethylenediaminium + Water + O2 => beta-Aminopropion aldehyde + Hydrogen peroxide + Ammonium  (cytosol)
   Genes: WP_001094307.1
   MetaNetX MNXR94687

2. Beta-Aminopropion Aldehyde:NAD+ Oxidoreductase
   beta-Aminopropion aldehyde + Water + Nicotinamide adenine dinucleotide => beta-alanine + 2 proton + Nicotinamide adenine dinucleotide - reduced  (cytosol)
   Genes: WP_001097680.1 or WP_000183988.1 or SEEH1566_RS26805 or WP_000153505.1
   MetaNetX MNXR95891

3. beta-Alanyl-N(pai)-methyl-L-histidine hydrolase
   Anserine + Water <=> 3-Methylhistidine + beta-alanine  (cytosol)
   Genes: WP_000444529.1

4. N-(D-1-carboxyethyl)-beta-alanine:NAD+ oxidoreductase(beta-alanine-forming)
   beta-Alanopine + Water + Nicotinamide adenine dinucleotide <=> beta-alanine + proton + Nicotinamide adenine dinucleotide - reduced + Pyruvate  (cytosol)
   Genes: WP_000624379.1 or SEEH1566_RS40510

5. N-Acetyl-beta-alanine amidohydrolase
   Water + N-Acetyl-beta-alanine <=> Acetate + beta-alanine  (cytosol)
   Genes: WP_000271184.1 or SEEH1566_RS36150

6. Aminobutyraldehyde Dehydrogenase, EC 1.2.1.-, 1.2.1.19, 1.2.1.3
   4-Aminobutanal + Water + Nicotinamide adenine dinucleotide => 4-Aminobutanoate + 2 proton + Nicotinamide adenine dinucleotide - reduced  (cytosol)
   Genes: (WP_000153505.1 or SEEH1566_RS26805 or WP_000183988.1 or WP_001097680.1) or SEEH1566_RS39180 or (SEEH1566_RS33630 or WP_000799940.1 or WP_001289138.1)
   Rhea 19108; KEGG R02549; MetaNetX MNXR95191

7. 4-Aminobutyraldehyde:nad[c]+ oxidoreductase, EC 1.2.1.3
   4-Aminobutanal + Water + Nicotinamide adenine dinucleotide phosphate <=> 4-Aminobutanoate + 2 proton + Nicotinamide adenine dinucleotide phosphate - reduced  (cytosol)
   Genes: SEEH1566_RS26805 or WP_000153505.1 or WP_001097680.1 or WP_000183988.1
   MetaNetX MNXR14923

8. Aspartate 1-Decarboxylase, EC 4.1.1.11, 4.1.1.15
   L-aspartate + proton => beta-alanine + Carbon dioxide  (cytosol)
   Genes: 1124942.3.2149.peg
   Rhea 19500; KEGG R00489; MetaNetX MNXR96077

9. beta-Alanyl-CoA cmmonia-lyase
   beta-Alanyl-CoA <=> proton + Ammonium + acryloyl-CoA(4-)  (cytosol)
   Genes: WP_001230045.1 or SEEH1566_RS36220

Genes: WP_001094307.1, WP_000153505.1, SEEH1566_RS26805, WP_000183988.1, WP_001097680.1, SEEH1566_RS39180, SEEH1566_RS33630, WP_000799940.1, WP_001289138.1, 1124942.3.2149.peg, WP_001230045.1, SEEH1566_RS36220, WP_000444529.1, WP_000624379.1, SEEH1566_RS40510, WP_000271184.1, SEEH1566_RS36150